2702.147 (emmamglass/bacterialvaginosis_interactions): Galactose metabolism
Organism: Gardnerella vaginalis
4 reactions and 7 genes.
The model file names no subsystems; reactions are grouped by the subsystem or pathway that their identifiers have in BiGG, VMH, KEGG or MetaCyc, so a group may be only a fragment of its pathway.
Identifiers like bbf:BBB_0459 are KEGG genes, often of other species, which seem to stand in for this genome's matching genes.

- beta-Lactose + H2O ⇌ beta D-Galactose + ALPHA-D-GLUCOSE in the cytosol. Lactose galactohydrolase (EC 3.2.1.108), encoded by bbf:BBB_0459 or bbp:BBPR_0482.
- Sucrose + H2O ⇌ D-Fructose + ALPHA-D-GLUCOSE in the cytosol. Sucrose Alpha-Glucohydrolase (EC 3.2.1.10, 3.2.1.20, 3.2.1.26), encoded by gva:HMPREF0424_1332 or gwc:GWCH70_0704.
- UDP-glucose ⇌ UDP-galactose in the cytosol. 4-epimerase (EC 5.1.3.2), encoded by gva:HMPREF0424_1119.
- UDP-galactose ⇌ UDP-D-galacto-1,4-furanose in the cytosol. UDP-D-galactopyranose furanomutase (EC 5.4.99.9), encoded by lacy:A4V08_23345 or gva:HMPREF0424_1179.